Glutamate metabolism in Clostridium bolteae 90A9
Subsystem of AGORA2 Clostridium bolteae 90A9, a genome-scale metabolic model of Clostridium bolteae 90A9, version 2.01. It holds 9 reactions and 18 genes.

- 2-Oxoglutarate + D-alanine <-> D-Glutamate + Pyruvate in the cytosol. D-alanine transaminase (EC 2.6.1.21), encoded by HMPREF1085_RS13290.
- D-Glutamate <-> 5-Oxo-D-proline + H2O in the cytosol. D-Glutamate hydro-lyase (cyclizing), encoded by HMPREF1085_RS19045 [WP_002568917.1] or HMPREF1085_RS19045.
- D-Glutamate <-> L-glutamate in the cytosol. glutamate racemase (EC 5.1.1.3), encoded by HMPREF1085_RS20525 or (dapF [WP_002578022.1] or dapF [HMPREF1085_RS27185] or dapF [HMPREF1085_RS27200] or dapF [WP_002565435.1]).
- ATP + L-glutamate + H+ <-> ADP + L-Glutamyl 1-phosphate in the cytosol. ATP:L-glutamate 1-phosphotransferase, encoded by HMPREF1085_RS01945 or HMPREF1085_RS01945 [WP_002574025.1].
- ATP + L-glutamate + Ammonium -> ADP + L-glutamine + H+ + phosphate in the cytosol. Glutamine Synthetase (EC 6.3.1.2), encoded by HMPREF1085_RS17765 [WP_002576539.1] or HMPREF1085_RS17765 or glnA [HMPREF1085_RS27190].
- L-glutamine + H2O -> L-glutamate + Ammonium in the cytosol. glutaminase (EC 1.4.1.13, 1.4.7.1, 3.5.1.2, 3.5.1.38, 4.3.3.6, 6.3.4.2, 6.3.5.2, 6.3.5.4, 6.3.5.5), encoded by HMPREF1085_RS08820.
- L-glutamate + H2O + NAD+ -> 2-Oxoglutarate + H+ + NADH + Ammonium in the cytosol. glutamate dehydrogenase (NAD) (EC 1.4.1.4), encoded by HMPREF1085_RS18735 or HMPREF1085_RS20475.
- L-glutamate + H2O + NADP+ <-> 2-Oxoglutarate + H+ + NADPH + Ammonium in the cytosol. glutamate dehydrogenase (NADP) (EC 1.4.1.4), encoded by HMPREF1085_RS20475 or gdhA [HMPREF1085_RS20565] or HMPREF1085_RS18735.
- 2 L-glutamate + NADP+ <-> 2-Oxoglutarate + L-glutamine + H+ + NADPH in the cytosol. L-Glutamate:NADP+ oxidoreductase (transaminating) (EC 1.4.1.13), encoded by (HMPREF1085_RS08755 or HMPREF1085_RS10230 or HMPREF1085_RS01595 or ygfK [HMPREF1085_RS11215]) and (gltA [HMPREF1085_RS29090] or HMPREF1085_RS13355 or gltB [HMPREF1085_RS08760]).